A KEGG organism pathway
Organism: Syntrophobotulus glycolicus (Prokaryotes > Bacteria > Clostridia > Syntrophobotulus)
Genes are placed on KEGG's reference pathway by orthology. The organism may not use every step.

## Reaction sequence 1
Step 1: Pyruvate => (S)-2-Acetolactate. (S)-2-Acetolactate + CO2 <=> 2 Pyruvate (R00226, EC 2.2.1.6). Catalysed by acetolactate synthase I/II/III large subunit: Sgly_2112, Sgly_2158, Sgly_3092; acetolactate synthase I/III small subunit: Sgly_2111, Sgly_2157.
Step 2: (S)-2-Acetolactate <=> 3-Hydroxy-3-methyl-2-oxobutanoic acid (R05071, EC 1.1.1.86). Catalysed by ketol-acid reductoisomerase: Sgly_2156.
Step 3: 3-Hydroxy-3-methyl-2-oxobutanoic acid => (R)-2,3-Dihydroxy-3-methylbutanoate. (R)-2,3-Dihydroxy-3-methylbutanoate + NADP+ <=> 3-Hydroxy-3-methyl-2-oxobutanoic acid + NADPH + H+ (R04440, EC 1.1.1.86). Catalysed by ketol-acid reductoisomerase: Sgly_2156.
Alternative to steps 2-3: (S)-2-Acetolactate => (R)-2,3-Dihydroxy-3-methylbutanoate. (R)-2,3-Dihydroxy-3-methylbutanoate + NADP+ <=> (S)-2-Acetolactate + NADPH + H+ (R04439, EC 1.1.1.86). Catalysed by ketol-acid reductoisomerase: Sgly_2156.
Step 4: (R)-2,3-Dihydroxy-3-methylbutanoate => 3-Methyl-2-oxobutanoic acid. (R)-2,3-Dihydroxy-3-methylbutanoate <=> 3-Methyl-2-oxobutanoic acid + H2O (R04441, EC 4.2.1.9). Catalysed by dihydroxy-acid dehydratase: Sgly_2159.
Step 5: 3-Methyl-2-oxobutanoic acid <=> L-Valine. L-Valine + 2-Oxoglutarate <=> 3-Methyl-2-oxobutanoic acid + L-Glutamate (R01214, EC 2.6.1.42). Catalysed by branched-chain amino acid aminotransferase: Sgly_2160.
Step 6: New starting compound: 2-Oxobutanoate => (S)-2-Aceto-2-hydroxybutanoate. Pyruvate + 2-Oxobutanoate <=> (S)-2-Aceto-2-hydroxybutanoate + CO2 (R08648, EC 2.2.1.6). Catalysed by acetolactate synthase I/II/III large subunit: Sgly_2112, Sgly_2158, Sgly_3092; acetolactate synthase I/III small subunit: Sgly_2111, Sgly_2157.
Step 7: (S)-2-Aceto-2-hydroxybutanoate <=> (R)-3-Hydroxy-3-methyl-2-oxopentanoate (R05069, EC 1.1.1.86). Catalysed by ketol-acid reductoisomerase: Sgly_2156.
Step 8: (R)-3-Hydroxy-3-methyl-2-oxopentanoate => (R)-2,3-Dihydroxy-3-methylpentanoate. (R)-2,3-Dihydroxy-3-methylpentanoate + NADP+ <=> (R)-3-Hydroxy-3-methyl-2-oxopentanoate + NADPH + H+ (R05068, EC 1.1.1.86). Catalysed by ketol-acid reductoisomerase: Sgly_2156.
Step 9: (R)-2,3-Dihydroxy-3-methylpentanoate => (S)-3-Methyl-2-oxopentanoic acid. (R)-2,3-Dihydroxy-3-methylpentanoate <=> (S)-3-Methyl-2-oxopentanoic acid + H2O (R05070, EC 4.2.1.9). Catalysed by dihydroxy-acid dehydratase: Sgly_2159.
Step 10: (S)-3-Methyl-2-oxopentanoic acid <=> L-Isoleucine. L-Isoleucine + 2-Oxoglutarate <=> (S)-3-Methyl-2-oxopentanoic acid + L-Glutamate (R02199, EC 2.6.1.42). Catalysed by branched-chain amino acid aminotransferase: Sgly_2160.

## Reaction sequence 2
Step 1: Oxaloacetate + Acetyl-CoA => Citrate. Citrate + CoA <=> Acetyl-CoA + H2O + Oxaloacetate (R00351, EC 2.3.3.5). Catalysed by 2-methylcitrate synthase: Sgly_0702.
Step 2: Citrate => Isocitrate. Citrate <=> cis-Aconitate + H2O (R01325, EC 4.2.1.3). Catalysed by aconitate hydratase A / 2-methylisocitrate dehydratase: Sgly_1737. Then: Isocitrate <=> cis-Aconitate + H2O (R01900, EC 4.2.1.3). Catalysed by aconitate hydratase A / 2-methylisocitrate dehydratase: Sgly_1737. Alternatively: Citrate <=> Isocitrate (R01324, EC 4.2.1.3). Catalysed by aconitate hydratase A / 2-methylisocitrate dehydratase: Sgly_1737.
Step 3: Isocitrate => 2-Oxoglutarate. Isocitrate + NADP+ <=> Oxalosuccinate + NADPH + H+ (R01899, EC 1.1.1.42). Catalysed by isocitrate dehydrogenase: Sgly_1593. Then: Oxalosuccinate <=> 2-Oxoglutarate + CO2 (R00268, EC 1.1.1.42). Catalysed by isocitrate dehydrogenase: Sgly_1593. Alternatively: Isocitrate + NADP+ <=> 2-Oxoglutarate + CO2 + NADPH + H+ (R00267, EC 1.1.1.42). Catalysed by isocitrate dehydrogenase: Sgly_1593.

## Reaction sequence 3
Step 1: L-Glutamate => N-Acetyl-L-glutamate. Acetyl-CoA + L-Glutamate <=> CoA + N-Acetyl-L-glutamate (R00259, EC 2.3.1.1). Catalysed by amino-acid N-acetyltransferase: Sgly_2196; glutamate N-acetyltransferase / amino-acid N-acetyltransferase: N-acetylglutamate synthase (Sgly_0430).
Step 2: N-Acetyl-L-glutamate => N-Acetyl-L-glutamate 5-phosphate. ATP + N-Acetyl-L-glutamate <=> ADP + N-Acetyl-L-glutamate 5-phosphate (R02649, EC 2.7.2.8). Catalysed by acetylglutamate kinase: Sgly_0431.
Step 3: N-Acetyl-L-glutamate 5-phosphate => N-Acetyl-L-glutamate 5-semialdehyde. N-Acetyl-L-glutamate 5-semialdehyde + Orthophosphate + NADP+ <=> N-Acetyl-L-glutamate 5-phosphate + NADPH + H+ (R03443, EC 1.2.1.38). Catalysed by N-acetyl-gamma-glutamyl-phosphate reductase: Sgly_0429.
Step 4: N-Acetyl-L-glutamate 5-semialdehyde => N-Acetylornithine. N-Acetylornithine + 2-Oxoglutarate <=> N-Acetyl-L-glutamate 5-semialdehyde + L-Glutamate (R02283, EC 2.6.1.11). Catalysed by acetylornithine/N-succinyldiaminopimelate aminotransferase: Sgly_0432.
Step 5: N-Acetylornithine => L-Ornithine. N-Acetylornithine + L-Glutamate <=> L-Ornithine + N-Acetyl-L-glutamate (R02282, EC 2.3.1.35). Catalysed by glutamate N-acetyltransferase / amino-acid N-acetyltransferase: N-acetylglutamate synthase.

## Reaction sequence 4
Step 1: 3-Methyl-2-oxobutanoic acid + Acetyl-CoA => alpha-Isopropylmalate. alpha-Isopropylmalate + CoA <=> Acetyl-CoA + 3-Methyl-2-oxobutanoic acid + H2O (R01213, EC 2.3.3.13). Catalysed by 2-isopropylmalate synthase: Sgly_2155, Sgly_2170, Sgly_2475, Sgly_2832.
Step 2: alpha-Isopropylmalate => (2R,3S)-3-Isopropylmalate. alpha-Isopropylmalate <=> 2-Isopropylmaleate + H2O (R03968, EC 4.2.1.33). Catalysed by 3-isopropylmalate/(R)-2-methylmalate dehydratase large subunit: Sgly_2154; 3-isopropylmalate/(R)-2-methylmalate dehydratase small subunit: Sgly_2153. Then: (2R,3S)-3-Isopropylmalate <=> 2-Isopropylmaleate + H2O (R04001, EC 4.2.1.33). Catalysed by 3-isopropylmalate/(R)-2-methylmalate dehydratase large subunit: Sgly_2154; 3-isopropylmalate/(R)-2-methylmalate dehydratase small subunit: Sgly_2153.
Step 3: (2R,3S)-3-Isopropylmalate => 4-Methyl-2-oxopentanoate. (2R,3S)-3-Isopropylmalate + NAD+ <=> (2S)-2-Isopropyl-3-oxosuccinate + NADH + H+ (R04426, EC 1.1.1.85). Catalysed by 3-isopropylmalate dehydrogenase: Sgly_2152. Then: 4-Methyl-2-oxopentanoate + CO2 <=> (2S)-2-Isopropyl-3-oxosuccinate (R01652). Non-enzymatic.

## Reaction sequence 5 (genes listed for only part of it)
Step 1: Pyruvate => (R)-2-Methylmalate. Reaction R07399. No gene is listed for this step.
Step 2: (R)-2-Methylmalate => 2-Methylmaleate. (R)-2-Methylmalate <=> 2-Methylmaleate + H2O (R03896, EC 4.2.1.35). Catalysed by 3-isopropylmalate/(R)-2-methylmalate dehydratase large subunit: Sgly_2154; 3-isopropylmalate/(R)-2-methylmalate dehydratase small subunit: Sgly_2153.
Step 3: 2-Methylmaleate => D-erythro-3-Methylmalate. 2-Methylmaleate + H2O <=> D-erythro-3-Methylmalate (R03898, EC 4.2.1.35). Catalysed by 3-isopropylmalate/(R)-2-methylmalate dehydratase large subunit: Sgly_2154; 3-isopropylmalate/(R)-2-methylmalate dehydratase small subunit: Sgly_2153.
Step 4: D-erythro-3-Methylmalate => 2-Oxobutanoate. 2-Oxobutanoate + CO2 + NADH + H+ <=> D-erythro-3-Methylmalate + NAD+ (R00994, EC 1.1.1.85). Catalysed by 3-isopropylmalate dehydrogenase: Sgly_2152.

## Further reactions
L-Aspartate => 4-Phospho-L-aspartate. ATP + L-Aspartate <=> ADP + 4-Phospho-L-aspartate (R00480, EC 2.7.2.4). Catalysed by aspartate kinase: Sgly_2234.
4-Phospho-L-aspartate => L-Aspartate 4-semialdehyde. L-Aspartate 4-semialdehyde + Orthophosphate + NADP+ <=> 4-Phospho-L-aspartate + NADPH + H+ (R02291, EC 1.2.1.11). Catalysed by aspartate-semialdehyde dehydrogenase: Sgly_2235.
Links 2-Oxoglutarate + L-Phenylalanine and L-Glutamate + Phenylpyruvate. L-Phenylalanine + 2-Oxoglutarate <=> Phenylpyruvate + L-Glutamate (R00694, EC 2.6.1.1). Catalysed by aspartate aminotransferase: Sgly_0435; aspartate aminotransferase: Sgly_0461.
Links 2-Oxoglutarate + L-Tyrosine and L-Glutamate + 3-(4-Hydroxyphenyl)pyruvate. L-Tyrosine + 2-Oxoglutarate <=> 3-(4-Hydroxyphenyl)pyruvate + L-Glutamate (R00734, EC 2.6.1.1). Catalysed by aspartate aminotransferase: Sgly_0435; aspartate aminotransferase: Sgly_0461.
2-Oxoadipate <=> L-2-Aminoadipate. L-2-Aminoadipate + 2-Oxoglutarate <=> 2-Oxoadipate + L-Glutamate (R01939, EC 2.6.1.39). Catalysed by 2-aminoadipate transaminase: Sgly_1315.
Pyruvate => Acetyl-CoA. 2 Reduced ferredoxin + Acetyl-CoA + CO2 + 2 H+ <=> 2 Oxidized ferredoxin + Pyruvate + CoA (R01196, EC 1.2.7.1). Catalysed by pyruvate-ferredoxin/flavodoxin oxidoreductase: Sgly_0165.
Pyruvate => Acetyl-CoA. Pyruvate + CoA + Oxidized flavodoxin <=> Acetyl-CoA + CO2 + Reduced flavodoxin (R10866, EC 1.2.8.1). Catalysed by pyruvate-ferredoxin/flavodoxin oxidoreductase: Sgly_0165.
2-Oxobutanoate <=> (S)-2-Aminobutanoate. (S)-2-Aminobutanoate + 2-Oxoglutarate <=> 2-Oxobutanoate + L-Glutamate (R10991, EC 2.6.1.42). Catalysed by branched-chain amino acid aminotransferase: Sgly_2160.
Oxaloacetate <=> L-Aspartate. L-Aspartate + 2-Oxoglutarate <=> Oxaloacetate + L-Glutamate (R00355, EC 2.6.1.1). Catalysed by aspartate aminotransferase: Sgly_0435; aspartate aminotransferase: Sgly_0461.
alpha-Isopropylmalate => (2R,3S)-3-Isopropylmalate. (2R,3S)-3-Isopropylmalate <=> alpha-Isopropylmalate (R10170, EC 4.2.1.33). Catalysed by 3-isopropylmalate/(R)-2-methylmalate dehydratase large subunit: Sgly_2154; 3-isopropylmalate/(R)-2-methylmalate dehydratase small subunit: Sgly_2153.
(2R,3S)-3-Isopropylmalate => 4-Methyl-2-oxopentanoate. (2R,3S)-3-Isopropylmalate + NAD+ <=> 4-Methyl-2-oxopentanoate + CO2 + NADH + H+ (R10052, EC 1.1.1.85). Catalysed by 3-isopropylmalate dehydrogenase: Sgly_2152.
4-Methyl-2-oxopentanoate <=> L-Leucine. L-Leucine + 2-Oxoglutarate <=> 4-Methyl-2-oxopentanoate + L-Glutamate (R01090, EC 2.6.1.42). Catalysed by branched-chain amino acid aminotransferase: Sgly_2160.
L-Alanine <=> Pyruvate. L-Alanine + Glyoxylate <=> Pyruvate + Glycine (R00369, EC 2.6.1.-). Catalysed by 2-aminoadipate transaminase: Sgly_1315.
2-(2'-Methylthio)ethylmalic acid <=> 3-(2'-Methylthio)ethylmalic acid (R08620, EC 4.2.1.170). Catalysed by 3-isopropylmalate/(R)-2-methylmalate dehydratase large subunit: Sgly_2154.
Links 2-Oxo-5-methylthiopentanoic acid and Homomethionine. 2-Oxo-5-methylthiopentanoic acid + L-Amino acid <=> Homomethionine + 2-Oxo acid (R08622, EC 2.6.1.-). Catalysed by branched-chain amino acid aminotransferase: Sgly_2160.
2-(3'-Methylthio)propylmalic acid <=> 3-(3'-Methylthio)propylmalic acid (R08624, EC 4.2.1.170). Catalysed by 3-isopropylmalate/(R)-2-methylmalate dehydratase large subunit: Sgly_2154.
Links 2-Oxo-6-methylthiohexanoic acid and Dihomomethionine. 2-Oxo-6-methylthiohexanoic acid + L-Amino acid <=> Dihomomethionine + 2-Oxo acid (R08626, EC 2.6.1.-). Catalysed by branched-chain amino acid aminotransferase: Sgly_2160.
2-(4'-Methylthio)butylmalic acid <=> 3-(4'-Methylthio)butylmalic acid (R08628, EC 4.2.1.170). Catalysed by 3-isopropylmalate/(R)-2-methylmalate dehydratase large subunit: Sgly_2154.
2-(5'-Methylthio)pentylmalic acid <=> 3-(5'-Methylthio)pentylmalic acid (R08634, EC 4.2.1.170). Catalysed by 3-isopropylmalate/(R)-2-methylmalate dehydratase large subunit: Sgly_2154.
2-(6'-Methylthio)hexylmalic acid <=> 3-(6'-Methylthio)hexylmalic acid (R08641, EC 4.2.1.170). Catalysed by 3-isopropylmalate/(R)-2-methylmalate dehydratase large subunit: Sgly_2154.
2-(7'-Methylthio)heptylmalic acid <=> 3-(7'-Methylthio)heptylmalic acid (R08645, EC 4.2.1.170). Catalysed by 3-isopropylmalate/(R)-2-methylmalate dehydratase large subunit: Sgly_2154.

The pathway described above: 2-Oxocarboxylic acid metabolism - Syntrophobotulus glycolicus
KEGG pathway sgy01210
Class: Pathway map

2-Oxocarboxylic acids, also called 2-oxo acids and alpha-keto acids, are the most elementary set of metabolites that includes pyruvate (2-oxopropanoate), 2-oxobutanoate, oxaloacetate (2-oxosuccinate) and 2-oxoglutarate. This diagram illustrates the architecture of chain extension and modification reaction modules for 2-oxocarboxylic acids. The chain extension module RM001 is a tricarboxylic pathway where acetyl-CoA derived carbon is used to extend the chain length by one. The chain modification modules RM002 (including RM032) and RM033, together with a reductive amination step (RC00006 or RC00036), generate basic and branched-chain amino acids, respectively. The modification module RM030 is used in the biosynthesis of glucosinolates, a class of plant secondary metabolites, for conversion to oxime followed by addition of thio-glucose moiety. Furthermore, the chain extension from 2-oxoadipate to 2-oxosuberate is followed by coenzyme B biosynthesis in methonogenic archaea.

## Modules complete in this genome
Valine/isoleucine biosynthesis, pyruvate => valine / 2-oxobutanoate => isoleucine (M00019)
Ornithine biosynthesis, glutamate => ornithine (M00028)
Citrate cycle, first carbon oxidation, oxaloacetate => 2-oxoglutarate (M00010)
Leucine biosynthesis, 2-oxoisovalerate => 2-oxoisocaproate (M00432)
Pyruvate oxidation, pyruvate => acetyl-CoA (M00307)
